One subsystem of Generated by homology with MetaCyc database (JunGeng/Microbiota-D3), a genome-scale metabolic model of Clostridiales bacterium: 3 reactions and 2 genes.

1. dTDP kinase, EC 2.7.4.6
   ATP + dTDP => ADP + dTTP  (system)
   Genes: WP_008726443.1

2. CDP reductase, EC 1.17.4.1
   CDP + Red-Thioredoxin => dCDP + Ox-Thioredoxin + H2O  (system)
   Genes: WP_008720282.1

3. dCDP kinase, EC 2.7.4.6
   ATP + dCDP => ADP + dCTP  (system)
   Genes: WP_008726443.1

Genes: WP_008726443.1, WP_008720282.1

Subsystem: pyrimidine deoxyribonucleotides de novo biosynthesis III